Cardiolipin Biosynthesis CL(i-12:0/a-15:0/i-16:0/a-21:0)[rac] (SMP0415975)

Organism: Mus musculus
Category: Metabolite Pathway / Metabolic

Reactions among these elements:
1. Dihydroxyacetone phosphate + NADH => Glycerol 3-phosphate + NAD; catalyst: Glycerol-3-phosphate dehydrogenase [NAD(+)], cytoplasmic (Gpd1)
2. Isododecanoyl-CoA + Glycerol 3-phosphate => Coenzyme A + LysoPA(i-12:0/0:0); catalyst: Glycerol-3-phosphate acyltransferase
3. LysoPA(i-12:0/0:0) + Anteisopentadecanoyl-CoA => PA(i-12:0/a-15:0) + Coenzyme A; catalyst: 1-Acyl-sn-glycerol-3-phosphate acyltransferase epsilon
4. Cytidine triphosphate + PA(i-12:0/a-15:0) => Pyrophosphate + CDP-DG(i-12:0/a-15:0); catalyst: Phosphatidate cytidylyltransferase 2
5. CDP-DG(i-12:0/a-15:0) + Glycerol 3-phosphate => PGP(i-12:0/a-15:0) + Cytidine monophosphate; catalyst: CDP-diacylglycerol--glycerol-3-phosphate 3-phosphatidyltransferase, mitochondrial

Proteins:
Glycerol-3-phosphate dehydrogenase [NAD(+)], cytoplasmic (Gpd1, P13707); Glycerol-3-phosphate dehydrogenase [NAD(+)], cytoplasmic (Gpd1, Q5DTS5); 1-Acyl-sn-glycerol-3-phosphate acyltransferase epsilon (Agpat5, Q9D1E8); 1-acyl-sn-glycerol-3-phosphate acyltransferase epsilon (Agpat5, Q8CGN6); Phosphatidate cytidylyltransferase 2 (Cds2, Q99L43); Phosphatidate cytidylyltransferase 2 (Cds2, Q6NSU1); CDP-diacylglycerol--glycerol-3-phosphate 3-phosphatidyltransferase, mitochondrial (Pgs1, Q8BHF7); CDP-diacylglycerol--glycerol-3-phosphate 3-phosphatidyltransferase, mitochondrial (Pgs1, Q8R4R7); Phosphatidylglycerophosphatase and protein-tyrosine phosphatase 1 (Ptpmt1, Q66GT5); Phosphatidylglycerophosphatase and protein-tyrosine phosphatase 1 (Ptpmt1, Q9D622); Glycerol-3-phosphate acyltransferase; Cardiolipin synthase

Genes in the diagram:
Gpam, Crls1

Metabolites:
Anteisopentadecanoyl-CoA; CDP-DG(i-12:0/a-15:0); CDP-DG(i-16:0/a-21:0); Coenzyme A; Cytidine monophosphate; Cytidine triphosphate; Dihydroxyacetone phosphate; Glycerol 3-phosphate; Hydrogen Ion; Isododecanoyl-CoA; LysoPA(i-12:0/0:0); NAD; NADH; PA(i-12:0/a-15:0); PG(16:0/16:0); PGP(i-12:0/a-15:0); Phosphate; Pyrophosphate; Water

Description:
Cardiolipin (CL) is an important component of the inner mitochondrial membrane where it constitutes about 20% of the total lipid composition. It is essential for the optimal function of numerous enzymes that are involved in mitochondrial energy metabolism (Wikipedia). Cardiolipin biosynthesis occurs mainly in the mitochondria, but there also exists an alternative synthesis route for CDP-diacylglycerol that takes place in the endoplasmic reticulum. This second route may supplement this pathway. All membrane-localized enzymes are coloured dark green in the image. First, dihydroxyacetone phosphate (or glycerone phosphate) from glycolysis is used by the cytosolic enzyme glycerol-3-phosphate dehydrogenase [NAD(+)] to synthesize sn-glycerol 3-phosphate. Second, the mitochondrial outer membrane enzyme glycerol-3-phosphate acyltransferase esterifies an acyl-group to the sn-1 position of sn-glycerol 3-phosphate to form 1-acyl-sn-glycerol 3-phosphate (lysophosphatidic acid or LPA). Third, the enzyme 1-acyl-sn-glycerol-3-phosphate acyltransferase converts LPA into phosphatidic acid (PA or 1,2-diacyl-sn-glycerol 3-phosphate) by esterifying an acyl-group to the sn-2 position of the glycerol backbone. PA is then transferred to the inner mitochondrial membrane to continue cardiolipin synthesis. Fourth, magnesium-dependent phosphatidate cytidylyltransferase catalyzes the conversion of PA into CDP-diacylglycerol. Fifth, CDP-diacylglycerol--glycerol-3-phosphate 3-phosphatidyltransferase synthesizes phosphatidylglycerophosphate (PGP). Sixth, phosphatidylglycerophosphatase and protein-tyrosine phosphatase dephosphorylates PGP to form phosphatidylglycerol (PG). Last, cardiolipin synthase catalyzes the synthesis of cardiolipin by transferring a phosphatidyl group from a second CDP-diacylglycerol to PG. It requires a divalent metal cation cofactor.

References:
PMID 3027100, PMID 3755721, PMID 3015943, PMID 1721057, PMID 16682971, PMID 16141072